bin_155 (David-Lee86/min-com-choc), a genome-scale metabolic model of an organism or community that the file does not name: subsystems with one or two reactions

4-aminobenzoate biosynthesis
- chorismate + L-glutamine -> 4-amino-4-deoxychorismate + L-glutamate in the cytosol. chorismate:L-glutamine aminotransferase, encoded by (bin_155_contig283_1495_1788_-) or (bin_155_contig283_1794_2438_-) or (bin_155_contig283_759_1337_-) or (bin_155_contig283_2793_2948_-).
- 4-amino-4-deoxychorismate -> H+ + 4-aminobenzoate + pyruvate in the cytosol. 4-amino-4-deoxychorismate pyruvate-lyase, encoded by bin_155_contig69_4052_4411_-.

L-homocysteine biosynthesis
- L-homoserine + acetyl-CoA -> O-acetyl-L-homoserine + coenzyme A in the cytosol. Acetyl-CoA:L-homoserine O-acetyltransferase, encoded by (bin_155_contig41_4086_4283_+) or (bin_155_contig41_3412_3690_+) or (bin_155_contig41_3721_3849_+) or (bin_155_contig41_3873_4058_+) or (bin_155_contig3_1_543_-).
- O-acetyl-L-homoserine + hydrogen sulfide -> H+ + L-homocysteine + acetate in the cytosol. O-Acetyl-L-homoserine acetate-lyase (adding methanethiol), encoded by (bin_155_contig594_4297_4509_+) or (bin_155_contig769_306_446_+) or (bin_155_contig594_4528_4725_+) or (bin_155_contig594_4804_4968_+).

phosphatidylethanolamine biosynthesis I
- a CDP-diacylglycerol + L-serine -> CMP + a phosphatidylserine + H+ in the cytosol. CDP-diacylglycerol-L-serine O-phosphatidyltransferase, no gene assigned.
- a phosphatidylserine + H+ -> a phosphatidylethanolamine + CO2 in the cytosol. PS decarboxylase, encoded by (bin_155_contig1006_6470_6634_+) or (bin_155_contig998_928_2157_+) or (bin_155_contig1006_4095_5507_+) or (bin_155_contig301_804_1028_-) or (bin_155_contig301_1310_1717_-) or (bin_155_contig301_1711_2700_-) or (bin_155_contig1006_6640_6891_+) or (bin_155_contig301_1103_1297_-) or (bin_155_contig1006_5661_6473_+).

PWY-8148
- NAD+ + ATP -> H+ + NADP+ + ADP in the cytosol. ATP:NAD+ 2'-phosphotransferase, encoded by (bin_155_contig968_3066_3425_-) or (bin_155_contig968_3604_3741_-) or (bin_155_contig763_1563_2318_-).

NAD salvage pathway IV (from nicotinamide riboside)
- 1-(β-D ribofuranosyl)nicotinamide + ATP -> H+ + β-nicotinamide D-ribonucleotide + ADP in the cytosol. ATP:N-ribosylnicotinamide 5'-phosphotransferase, encoded by (bin_155_contig1004_1653_1910_+) or (bin_155_contig558_1956_2312_+) or (bin_155_contig558_2281_2589_+).
- H+ + β-nicotinamide D-ribonucleotide + ATP -> NAD+ + diphosphate in the cytosol. ATP:nicotinamide-nucleotide adenylyltransferase, encoded by (bin_155_contig1079_4134_4688_-) or (bin_155_contig395_4764_5114_+) or (bin_155_contig395_3740_4261_+) or (bin_155_contig999_16044_16262_+) or (bin_155_contig395_4586_4741_+).

guanosine deoxyribonucleotides de novo biosynthesis I
- GDP + a reduced thioredoxin -> dGDP + an oxidized thioredoxin + H2O in the cytosol. GDPREDUCT-RXN, encoded by (bin_155_contig430_543_848_+) or (bin_155_contig1068_5937_7061_+) or (bin_155_contig528_1401_1805_+) or (bin_155_contig528_392_814_+) or (bin_155_contig528_781_1098_+) or (bin_155_contig337_3611_4468_-) or (bin_155_contig515_1886_2416_-) or (bin_155_contig528_1883_2047_+) or (bin_155_contig515_2756_2959_-) or (bin_155_contig528_2050_2259_+) or (bin_155_contig337_3426_3593_-) or (bin_155_contig528_3905_4189_-) or (bin_155_contig337_2655_2996_-).
- ATP + dGDP -> ADP + dGTP in the cytosol. nucleoside diphosphate kinase, encoded by bin_155_contig967_1703_2059_+.

adenosine deoxyribonucleotides de novo biosynthesis
- ADP + a reduced thioredoxin -> dADP + an oxidized thioredoxin + H2O in the cytosol. ADP reductase, encoded by (bin_155_contig430_543_848_+) or (bin_155_contig1068_5937_7061_+) or (bin_155_contig528_1401_1805_+) or (bin_155_contig528_392_814_+) or (bin_155_contig528_781_1098_+) or (bin_155_contig337_3611_4468_-) or (bin_155_contig515_1886_2416_-) or (bin_155_contig528_1883_2047_+) or (bin_155_contig515_2756_2959_-) or (bin_155_contig528_2050_2259_+) or (bin_155_contig337_3426_3593_-) or (bin_155_contig528_3905_4189_-) or (bin_155_contig337_2655_2996_-).
- ATP + dADP -> ADP + dATP in the cytosol. nucleoside diphosphate kinase, encoded by bin_155_contig967_1703_2059_+.

CMP phosphorylation
- ATP + CMP <-> ADP + CDP in the cytosol. ATP:CMP phosphotransferase, no gene assigned.
- ATP + CDP -> ADP + CTP in the cytosol. nucleoside diphosphate kinase, encoded by bin_155_contig967_1703_2059_+.

3-dehydroquinate biosynthesis I
- phosphoenolpyruvate + D-erythrose 4-phosphate + H2O -> 3-deoxy-D-arabino-heptulosonate 7-phosphate + phosphate in the cytosol. Phosphoenolpyruvate:D-erythrose-4-phosphate, encoded by (bin_155_contig360_363_653_+) or (bin_155_contig379_4350_4664_-) or (bin_155_contig379_4712_5284_-) or (bin_155_contig969_4049_4318_+) or (bin_155_contig969_3706_3945_+) or (bin_155_contig379_4170_4313_-).
- 3-deoxy-D-arabino-heptulosonate 7-phosphate -> 3-dehydroquinate + phosphate in the cytosol. 2-Dehydro-3-deoxy-D-arabino-heptonate 7-phosphate phosphate-lyase, encoded by (bin_155_contig120_3187_3567_-) or (bin_155_contig120_3567_4013_-) or (bin_155_contig120_1687_1854_-) or (bin_155_contig120_394_1407_-) or (bin_155_contig120_1865_2032_-) or (bin_155_contig120_4366_4662_-) or (bin_155_contig120_2214_2585_-) or (bin_155_contig120_4125_4364_-).

4-aminobutanoate degradation II
- 4-aminobutanoate + 2-oxoglutarate -> succinate semialdehyde + L-glutamate in the cytosol. 4-Aminobutanoate:2-oxoglutarate aminotransferase, encoded by (bin_155_contig383_3878_4087_-) or (bin_155_contig19_1123_1302_+) or (bin_155_contig19_740_880_+) or (bin_155_contig383_2895_3287_-) or (bin_155_contig19_1866_2036_+) or (bin_155_contig383_3304_3861_-).
- succinate semialdehyde + NADP+ + H2O -> succinate + NADPH + 2 H+ in the cytosol. Succinate-semialdehyde:NADP+ oxidoreductase, encoded by bin_155_contig220_4301_4558_+.

UDP-alpha-D-glucose biosynthesis I
- α-D-glucopyranose 1-phosphate <-> D-glucopyranose 6-phosphate in the cytosol. alpha-D-Glucose 1-phosphate 1,6-phosphomutase, encoded by (bin_155_contig389_5808_6599_+) or (bin_155_contig1021_4970_5125_-) or (bin_155_contig1021_4347_4685_-) or (bin_155_contig389_7310_7513_+) or (bin_155_contig1021_3891_4085_-) or (bin_155_contig389_6811_7296_+) or (bin_155_contig1021_4122_4259_-) or (bin_155_contig1021_3716_3928_-).
- α-D-glucopyranose 1-phosphate + UTP + H+ <-> UDP-α-D-glucose + diphosphate in the cytosol. UTP:alpha-D-glucose-1-phosphate uridylyltransferase, encoded by bin_155_contig339_654_794_+.

cytochrome c biogenesis (system III type)
- protoheme + an apo-[c-type cytochrome] with reduced L-cysteine residues -> a c-type cytochrome in the cytosol. cytochrome c heme-lyase, encoded by (bin_155_contig584_3047_3364_-) or (bin_155_contig963_6849_7079_+) or (bin_155_contig584_3438_3923_-) or (bin_155_contig963_7147_7440_+).

4-hydroxyphenylpyruvate biosynthesis
- L-tyrosine + 2-oxoglutarate <-> 3-(4-hydroxyphenyl)pyruvate + L-glutamate in the cytosol. L-Tyrosine:2-oxoglutarate aminotransferase, encoded by (bin_155_contig166_7036_7497_-) or (bin_155_contig1061_1_141_-) or (bin_155_contig166_8026_8199_-) or (bin_155_contig166_7659_8021_-) or (bin_155_contig389_5302_5523_+) or (bin_155_contig588_3308_3466_-) or (bin_155_contig389_4578_5246_+) or (bin_155_contig588_2611_2895_-) or (bin_155_contig588_3548_3721_-).

L-aspartate degradation II
- L-aspartate + 2-oxoglutarate <-> oxaloacetate + L-glutamate in the cytosol. L-Aspartate:2-oxoglutarate aminotransferase, encoded by (bin_155_contig166_7036_7497_-) or (bin_155_contig1061_1_141_-) or (bin_155_contig166_8026_8199_-) or (bin_155_contig166_7659_8021_-) or (bin_155_contig389_5302_5523_+) or (bin_155_contig389_4578_5246_+).
- (S)-malate + NAD+ <-> oxaloacetate + NADH + H+ in the cytosol. (S)-malate:NAD+ oxidoreductase, encoded by (bin_155_contig205_5343_5687_+) or (bin_155_contig205_5688_5918_+) or (bin_155_contig205_5060_5200_+).

L-aspartate degradation I
- L-aspartate + 2-oxoglutarate <-> oxaloacetate + L-glutamate in the cytosol. L-Aspartate:2-oxoglutarate aminotransferase, encoded by (bin_155_contig166_7036_7497_-) or (bin_155_contig1061_1_141_-) or (bin_155_contig166_8026_8199_-) or (bin_155_contig166_7659_8021_-) or (bin_155_contig389_5302_5523_+) or (bin_155_contig389_4578_5246_+).

L-aspartate biosynthesis
- L-aspartate + 2-oxoglutarate <-> oxaloacetate + L-glutamate in the cytosol. L-Aspartate:2-oxoglutarate aminotransferase, encoded by (bin_155_contig166_7036_7497_-) or (bin_155_contig1061_1_141_-) or (bin_155_contig166_8026_8199_-) or (bin_155_contig166_7659_8021_-) or (bin_155_contig389_5302_5523_+) or (bin_155_contig389_4578_5246_+).

beta-alanine biosynthesis IV
- spermine + dioxygen + H2O -> spermidine + 3-aminopropanal + hydrogen peroxide in the cytosol. poylamine oxidase, encoded by bin_155_contig97_262_555_+.
- 3-aminopropanal + NAD(P)+ + H2O -> β-alanine + NAD(P)H + 2 H+ in the cytosol. beta-Aminopropion aldehyde:NAD+ oxidoreductase, encoded by bin_155_contig1072_6042_6173_+.

oleate biosynthesis II (animals and fungi)
- stearoyl-CoA + 2 a ferrocytochrome b5 + dioxygen + 2 H+ -> oleoyl-CoA + 2 a ferricytochrome b5 + 2 H2O in the cytosol. Acyl-CoA desaturase, encoded by bin_155_contig958_5129_5503_+.
- oleoyl-CoA + H2O -> H+ + oleate + coenzyme A in the cytosol. acyl-coa thiolase (c18:1(c9)), no gene assigned.

glycerophosphodiester degradation
- a glycerophosphodiester + H2O -> an alcohol + sn-glycerol 3-phosphate + H+ in the cytosol. GLYCPDIESTER-RXN, encoded by (bin_155_contig496_2456_2791_+) or (bin_155_contig267_1_717_-) or (bin_155_contig267_1099_1638_-) or (bin_155_contig267_1784_2026_-) or (bin_155_contig496_2959_3363_+).
- an electron-transfer quinone + sn-glycerol 3-phosphate -> an electron-transfer quinol + glycerone phosphate in the cytosol. DL-glycerol 3-phosphate oxidase (misleading), no gene assigned.

palmitoleate biosynthesis IV (fungi and animals)
- palmitoyl-CoA + 2 a ferrocytochrome b5 + dioxygen + 2 H+ -> palmitoleoyl-CoA + 2 a ferricytochrome b5 + 2 H2O in the cytosol. RXN-10664, encoded by bin_155_contig958_5129_5503_+.
- palmitoleoyl-CoA + H2O -> H+ + palmitoleate + coenzyme A in the cytosol. acyl-CoA hydrolase, encoded by bin_155_contig1082_8362_8604_+.

N-acetylglucosamine degradation I
- α-D-glucosamine 6-phosphate + H2O <-> β-D-fructofuranose 6-phosphate + ammonium in the cytosol. 2-amino-2-deoxy-D-glucose-6-phosphate aminohydrolase (ketol isomerizing), encoded by (bin_155_contig264_7900_8469_-) or (bin_155_contig264_7719_7868_-).
- N-acetyl-D-glucosamine 6-phosphate + H2O -> D-glucosamine 6-phosphate + acetate in the cytosol. N-Acetyl-D-glucosamine-6-phosphate amidohydrolase, encoded by (bin_155_contig264_2735_3052_-) or (bin_155_contig264_2353_2571_-) or (bin_155_contig264_1981_2187_-).

trehalose degradation II (cytosolic)
- D-glucopyranose + ATP -> D-glucopyranose 6-phosphate + ADP + H+ in the cytosol. ATP:D-glucose 6-phosphotransferase, encoded by (bin_155_contig446_1430_1711_+) or (bin_155_contig264_13135_13650_+) or (bin_155_contig446_2166_2312_+) or (bin_155_contig446_1794_2030_+) or (bin_155_contig264_14054_14653_+) or (bin_155_contig264_13875_14012_+) or (bin_155_contig446_2339_2557_+).
- α,α-trehalose + H2O -> β-D-glucopyranose + α-D-glucopyranose in the cytosol. alpha,alpha-trehalase, encoded by (bin_155_contig754_1290_1889_-) or (bin_155_contig1083_1803_2255_-) or (bin_155_contig1083_4528_4824_-) or (bin_155_contig1083_2439_2738_-) or (bin_155_contig1083_2242_2400_-) or (bin_155_contig1083_4279_4473_-) or (bin_155_contig1083_3137_3814_-).

glycine biosynthesis IV
- L-threonine <-> glycine + acetaldehyde in the cytosol. L-Threonine acetaldehyde-lyase, encoded by (bin_155_contig381_2066_2434_-) or (bin_155_contig381_1506_2024_-).

N-acetylglucosamine degradation II
- N-Acetyl-D-glucosamine + ATP -> N-acetyl-D-glucosamine 6-phosphate + H+ + ADP in the cytosol. N-acetylglucosamine kinase, encoded by (bin_155_contig264_13135_13650_+) or (bin_155_contig264_14054_14653_+) or (bin_155_contig264_13875_14012_+).

methylglyoxal degradation III
- H+ + methylglyoxal + NADPH -> hydroxyacetone + NADP+ in the cytosol. alditol:NADP+ 1-oxidoreductase, encoded by (bin_155_contig157_5950_6144_+) or (bin_155_contig115_167_334_-) or (bin_155_contig157_6110_6358_+) or (bin_155_contig1102_4084_5013_+) or (bin_155_contig157_5787_5936_+) or (bin_155_contig157_5378_5521_+).
- (S)-propane-1,2-diol + NAD+ <-> hydroxyacetone + NADH + H+ in the cytosol. RXN-8632, no gene assigned.

glycine biosynthesis III
- glyoxylate + L-alanine <-> glycine + pyruvate in the cytosol. L-Alanine:glyoxylate aminotransferase, encoded by bin_155_contig37_5782_6564_-.

glycine biosynthesis I
- L-serine + a tetrahydrofolate <-> glycine + a 5,10-methylenetetrahydrofolate + H2O in the cytosol. 5,10-Methylenetetrahydrofolate:glycine hydroxymethyltransferase, encoded by (bin_155_contig37_2715_3017_+) or (bin_155_contig37_3625_3765_+) or (bin_155_contig37_2543_2671_+) or (bin_155_contig37_3022_3198_+).

long-chain fatty acid activation
- a long-chain fatty acid + coenzyme A + ATP -> a long-chain fatty acyl-CoA + diphosphate + AMP in the cytosol. Palmitate:CoA ligase (AMP-forming), encoded by (bin_155_contig604_398_754_+) or (bin_155_contig943_4151_4741_-) or (bin_155_contig604_672_995_+) or (bin_155_contig943_5085_5606_-) or (bin_155_contig604_1264_1437_+) or (bin_155_contig604_3_218_+).

D-xylose degradation II
- D-xylose + NADPH + H+ -> xylitol + NADP+ in the cytosol. D-xylose:NADP reductase, encoded by (bin_155_contig157_5950_6144_+) or (bin_155_contig115_167_334_-) or (bin_155_contig157_6110_6358_+) or (bin_155_contig1102_4084_5013_+) or (bin_155_contig157_5787_5936_+) or (bin_155_contig157_5378_5521_+).

sulfate activation for sulfonation
- H+ + sulfate + ATP -> adenosine 5'-phosphosulfate + diphosphate in the cytosol. ATP:sulfate adenylyltransferase, encoded by (bin_155_contig797_2823_2960_+) or (bin_155_contig797_2091_2375_+) or (bin_155_contig797_1639_1986_+) or (bin_155_contig797_1306_1584_+) or (bin_155_contig797_2530_2760_+).
- adenosine 5'-phosphosulfate + ATP -> H+ + 3'-phosphoadenylyl-sulfate + ADP in the cytosol. ATP:adenylylsulfate 3'-phosphotransferase, encoded by (bin_155_contig1082_8362_8604_+) or (bin_155_contig953_18239_18406_+) or (bin_155_contig776_7974_8408_+) or (bin_155_contig953_18457_18837_+).

PRPP biosynthesis
- D-ribose 5-phosphate + ATP -> H+ + 5-phospho-α-D-ribose 1-diphosphate + AMP in the cytosol. ATP:D-ribose-5-phosphate pyrophosphotransferase, encoded by (bin_155_contig489_5500_5874_+) or (bin_155_contig489_6260_6388_+).

thioredoxin pathway
- an oxidized thioredoxin + NADPH + H+ -> a reduced thioredoxin + NADP+ in the cytosol. thioredoxin-disulfide reductase, encoded by (bin_155_contig1106_5919_6248_+) or (bin_155_contig1059_2141_2287_+).
- a reduced thioredoxin + an oxidized electron carrier -> an oxidized thioredoxin + a reduced two electron carrier in the cytosol. THIOREDOXIN-RXN, no gene assigned.

phospholipid remodeling (phosphatidate, yeast)
- bisoleoyl phosphatidate + H2O -> 1-oleoyl-sn-glycerol 3-phosphate + oleate + H+ in the cytosol. phospholipase A2, encoded by bin_155_contig943_3441_3734_+.
- oleoyl-CoA + 1-oleoyl-sn-glycerol 3-phosphate -> bisoleoyl phosphatidate + coenzyme A in the cytosol. RXN-15043, no gene assigned.

4-aminobutanoate degradation III
- 4-aminobutanoate + 2-oxoglutarate -> succinate semialdehyde + L-glutamate in the cytosol. 4-Aminobutanoate:2-oxoglutarate aminotransferase, encoded by (bin_155_contig383_3878_4087_-) or (bin_155_contig19_1123_1302_+) or (bin_155_contig19_740_880_+) or (bin_155_contig383_2895_3287_-) or (bin_155_contig19_1866_2036_+) or (bin_155_contig383_3304_3861_-).
- succinate semialdehyde + NAD(P)+ + H2O -> NAD(P)H + succinate + 2 H+ in the cytosol. Succinate-semialdehyde:NAD+ oxidoreductase, encoded by bin_155_contig220_4301_4558_+.

4-aminobutanoate degradation I
- 4-aminobutanoate + 2-oxoglutarate -> succinate semialdehyde + L-glutamate in the cytosol. 4-Aminobutanoate:2-oxoglutarate aminotransferase, encoded by (bin_155_contig383_3878_4087_-) or (bin_155_contig19_1123_1302_+) or (bin_155_contig19_740_880_+) or (bin_155_contig383_2895_3287_-) or (bin_155_contig19_1866_2036_+) or (bin_155_contig383_3304_3861_-).
- succinate semialdehyde + H2O + NAD+ -> succinate + NADH + 2 H+ in the cytosol. succinate-semialdehyde dehydrogenase (NAD+), encoded by bin_155_contig220_4301_4558_+.

pyrimidine nucleobases salvage I
- 5-phospho-α-D-ribose 1-diphosphate + uracil -> diphosphate + UMP in the cytosol. UMP:pyrophosphate phosphoribosyltransferase, encoded by (bin_155_contig190_1026_1604_-) or (bin_155_contig190_1832_2107_-).

thiosulfate disproportionation IV (rhodanese)
- thiosulfate + hydrogen cyanide -> 2 H+ + sulfite + thiocyanate in the cytosol. thiosulfate sulfurtransferase, encoded by (bin_155_contig1056_1_636_+) or (bin_155_contig589_3364_3507_-) or (bin_155_contig214_1365_2189_-) or (bin_155_contig589_2415_2726_-) or (bin_155_contig589_2913_3110_-).

thiamine salvage III
- thiamine + ATP -> H+ + thiamine diphosphate + AMP in the cytosol. ATP:thiamin pyrophosphotransferase, encoded by (bin_155_contig940_6916_7458_+) or (bin_155_contig940_7629_7865_+).

L-glutamate biosynthesis IV
- L-glutamine + 2-oxoglutarate + NADH + H+ -> 2 L-glutamate + NAD+ in the cytosol. L-glutamate:NAD+ oxidoreductase (transaminating), encoded by (bin_155_contig803_6155_6595_-) or (bin_155_contig803_6599_6727_-) or (bin_155_contig803_5863_6243_-) or (bin_155_contig803_5501_5674_-).

L-glutamate biosynthesis I
- ammonia + 2-oxoglutarate + NADPH + 2 H+ -> L-glutamate + NADP+ + H2O in the cytosol. L-Glutamate:NADP+ oxidoreductase (deaminating), no gene assigned.
- L-glutamine + H2O -> L-glutamate + ammonia + H+ in the cytosol. L-Glutamine amidohydrolase, no gene assigned.

alkylnitronates degradation
- aci-nitroethane + dioxygen + FMNH2 -> acetaldehyde + nitrite + H2O + FMN + 2 H+ in the cytosol. ethylnitronate:oxygen 2-oxidoreductase (nitrite-forming), encoded by (bin_155_contig356_2430_2672_+) or (bin_155_contig356_2975_3646_+).
- nitrite + 3 NAD(P)H + 5 H+ -> ammonium + 3 NAD(P)+ + 2 H2O in the cytosol. ammonium-hydroxide:NADP+ oxidoreductase, no gene assigned.

guanine and guanosine salvage II
- guanosine + H2O -> D-ribofuranose + guanine in the cytosol. guanosine hydrolase, no gene assigned.
- guanine + 5-phospho-α-D-ribose 1-diphosphate -> GMP + diphosphate in the cytosol. GMP:pyrophosphate phosphoribosyltransferase, encoded by (bin_155_contig485_8729_9082_+) or (bin_155_contig150_964_1143_-) or (bin_155_contig206_2_364_+) or (bin_155_contig150_542_673_-) or (bin_155_contig485_8442_8615_+) or (bin_155_contig150_797_949_-).

lipoate biosynthesis and incorporation I
- an octanoyl-[acp] + a [lipoyl-carrier protein]-L-lysine -> a [lipoyl-carrier protein] N6-octanoyl-L-lysine + a soluble [acyl-carrier protein] + H+ in the cytosol. octanoyltransferase, encoded by (bin_155_contig614_4726_4869_+) or (bin_155_contig1088_1324_1467_-) or (bin_155_contig1088_1579_1824_-).
- 2 S-adenosyl-L-methionine + a [lipoyl-carrier protein] N6-octanoyl-L-lysine + an [Fe-S] cluster scaffold protein carrying a [4Fe-4S]+2 cluster + 6 H+ + 2 a reduced ferredoxin [iron-sulfur] cluster -> a [lipoyl-carrier protein]-N6-[(R)-dihydrolipoyl]-L-lysine + 2 5'-deoxyadenosine + 2 L-methionine + an [Fe-S] cluster scaffold protein + 2 S2- + 4 Fe2+ + 2 an oxidized ferredoxin [iron-sulfur] cluster in the cytosol. LS, no gene assigned.

L-alanine degradation III
- 2-oxoglutarate + L-alanine <-> L-glutamate + pyruvate in the cytosol. L-Alanine:2-oxoglutarate aminotransferase, encoded by (bin_155_contig184_3671_3991_+) or (bin_155_contig184_3960_4211_+) or (bin_155_contig184_2985_3197_+) or (bin_155_contig184_2704_2982_+).

L-alanine biosynthesis II
- 2-oxoglutarate + L-alanine <-> L-glutamate + pyruvate in the cytosol. L-Alanine:2-oxoglutarate aminotransferase, encoded by (bin_155_contig184_3671_3991_+) or (bin_155_contig184_3960_4211_+) or (bin_155_contig184_2985_3197_+) or (bin_155_contig184_2704_2982_+).

tetrahydrofolate salvage from 5,10-methenyltetrahydrofolate
- a 5,10-methenyltetrahydrofolate + H2O <-> an N10-formyltetrahydrofolate + H+ in the cytosol. 5,10-Methenyltetrahydrofolate 5-hydrolase(decyclizing), encoded by (bin_155_contig181_1791_2087_+) or (bin_155_contig181_1472_1723_+) or (bin_155_contig181_1140_1295_+) or (bin_155_contig181_2308_2610_+) or (bin_155_contig181_2726_2953_+).
- an N10-formyltetrahydrofolate + N1-(5-phospho-β-D-ribosyl)glycinamide -> a tetrahydrofolate + N2-formyl-N1-(5-phospho-β-D-ribosyl)glycinamide + H+ in the cytosol. 10-Formyltetrahydrofolate:5'-phosphoribosylglycinamide, encoded by (bin_155_contig787_2089_2721_-) or (bin_155_contig889_3853_4176_+) or (bin_155_contig787_2935_3225_-).

glutathione biosynthesis
- L-glutamate + L-cysteine + ATP -> γ-L-glutamyl-L-cysteine + ADP + phosphate + H+ in the cytosol. L-Glutamate:L-cysteine gamma-ligase (ADP-forming), encoded by (bin_155_contig555_5456_5635_-) or (bin_155_contig555_4794_4991_-) or (bin_155_contig555_4969_5094_-) or (bin_155_contig555_5924_6112_-) or (bin_155_contig555_5154_5357_-) or (bin_155_contig555_4291_4659_-).
- glycine + γ-L-glutamyl-L-cysteine + ATP -> glutathione + ADP + phosphate + H+ in the cytosol. gamma-L-Glutamyl-L-cysteine:glycine ligase (ADP-forming), encoded by (bin_155_contig93_24730_25038_-) or (bin_155_contig93_23653_24090_-) or (bin_155_contig93_24113_24265_-) or (bin_155_contig93_24352_24525_-).

putrescine biosynthesis III
- H2O + L-arginine -> urea + L-ornithine in the cytosol. L-Arginine amidinohydrolase, encoded by (bin_155_contig564_1636_2340_+) or (bin_155_contig564_1430_1708_+).
- H+ + L-ornithine -> CO2 + putrescine in the cytosol. L-Ornithine carboxy-lyase, encoded by bin_155_contig999_2166_3515_+.

phosphate acquisition
- H2O + a phosphate monoester -> an alcohol + phosphate in the cytosol. ACID-PHOSPHATASE-RXN, encoded by (bin_155_contig753_6823_7296_-) or (bin_155_contig753_6400_6528_-) or (bin_155_contig753_6158_6385_-) or (bin_155_contig523_2742_2885_+) or (bin_155_contig523_1784_2074_+) or (bin_155_contig523_2142_2360_+).

trehalose degradation VI (periplasmic)
- α,α-trehalose + H2O -> β-D-glucopyranose + α-D-glucopyranose in the cytosol. alpha,alpha-trehalase, encoded by (bin_155_contig754_1290_1889_-) or (bin_155_contig1083_1803_2255_-) or (bin_155_contig1083_4528_4824_-) or (bin_155_contig1083_2439_2738_-) or (bin_155_contig1083_2242_2400_-) or (bin_155_contig1083_4279_4473_-) or (bin_155_contig1083_3137_3814_-).
- α-D-glucopyranose <-> β-D-glucopyranose in the cytosol. alpha-D-Glucose 1-epimerase, encoded by bin_155_contig687_4548_4700_-.

polyphosphate metabolism
- long chain polyphosphate + H2O -> long chain polyphosphate + phosphate in the cytosol. Polyphosphate phosphohydrolase, no gene assigned.
- ATP + long chain polyphosphate <-> ADP + long chain polyphosphate in the cytosol. polyphosphate kinase, encoded by (bin_155_contig142_4674_4829_+) or (bin_155_contig142_4004_4237_+) or (bin_155_contig335_3590_3889_+) or (bin_155_contig142_4477_4659_+) or (bin_155_contig335_3204_3548_+) or (bin_155_contig142_3346_3519_+) or (bin_155_contig335_4378_4785_+) or (bin_155_contig335_3995_4387_+) or (bin_155_contig335_2786_3169_+) or (bin_155_contig142_3588_3779_+) or (bin_155_contig142_5261_5473_+).

trans, trans-farnesyl diphosphate biosynthesis
- prenyl diphosphate + 3-methylbut-3-en-1-yl diphosphate -> geranyl diphosphate + diphosphate in the cytosol. prenyltransferase, encoded by (bin_155_contig681_2857_3090_+) or (bin_155_contig175_4437_4610_+) or (bin_155_contig274_367_879_+) or (bin_155_contig175_4619_5251_+) or (bin_155_contig1054_4973_5323_+) or (bin_155_contig175_5568_5984_+) or (bin_155_contig1054_5346_5654_+) or (bin_155_contig274_221_394_+) or (bin_155_contig1083_6977_7372_-) or (bin_155_contig681_2600_2860_+) or (bin_155_contig926_10033_11061_+) or (bin_155_contig1083_7634_7789_-) or (bin_155_contig324_5845_6630_+) or (bin_155_contig449_4373_4588_+) or (bin_155_contig481_2276_2539_-) or (bin_155_contig481_1851_2060_-).
- geranyl diphosphate + 3-methylbut-3-en-1-yl diphosphate -> (2E,6E)-farnesyl diphosphate + diphosphate in the cytosol. Geranyl-diphosphate:isopentenyl-diphosphate geranyltrans-transferase, encoded by bin_155_contig926_10033_11061_+.

acyl-CoA hydrolysis
- a 2,3,4-saturated fatty acyl CoA + H2O -> a 2,3,4-saturated fatty acid + coenzyme A + H+ in the cytosol. acyl-CoA hydrolase, encoded by bin_155_contig1082_8362_8604_+.

geranyl diphosphate biosynthesis
- prenyl diphosphate + 3-methylbut-3-en-1-yl diphosphate -> geranyl diphosphate + diphosphate in the cytosol. prenyltransferase, encoded by (bin_155_contig681_2857_3090_+) or (bin_155_contig175_4437_4610_+) or (bin_155_contig274_367_879_+) or (bin_155_contig175_4619_5251_+) or (bin_155_contig1054_4973_5323_+) or (bin_155_contig175_5568_5984_+) or (bin_155_contig1054_5346_5654_+) or (bin_155_contig274_221_394_+) or (bin_155_contig1083_6977_7372_-) or (bin_155_contig681_2600_2860_+) or (bin_155_contig926_10033_11061_+) or (bin_155_contig1083_7634_7789_-) or (bin_155_contig324_5845_6630_+) or (bin_155_contig449_4373_4588_+) or (bin_155_contig481_2276_2539_-) or (bin_155_contig481_1851_2060_-).

lipoate biosynthesis and incorporation II
- a [lipoyl-carrier protein]-L-lysine + octanoate + ATP -> a [lipoyl-carrier protein] N6-octanoyl-L-lysine + AMP + diphosphate + H+ in the cytosol. RXN0-5098, encoded by bin_155_contig636_282_1040_-.
- 2 S-adenosyl-L-methionine + a [lipoyl-carrier protein] N6-octanoyl-L-lysine + an [Fe-S] cluster scaffold protein carrying a [4Fe-4S]+2 cluster + 6 H+ + 2 a reduced ferredoxin [iron-sulfur] cluster -> a [lipoyl-carrier protein]-N6-[(R)-dihydrolipoyl]-L-lysine + 2 5'-deoxyadenosine + 2 L-methionine + an [Fe-S] cluster scaffold protein + 2 S2- + 4 Fe2+ + 2 an oxidized ferredoxin [iron-sulfur] cluster in the cytosol. LS, no gene assigned.

xylitol degradation
- xylitol + NAD+ -> D-xylulose + NADH + H+ in the cytosol. Xylitol:NAD+ 2-oxidoreductase (D-xylulose-forming), encoded by (bin_155_contig23_909_1070_-) or (bin_155_contig23_347_676_-) or (bin_155_contig23_1112_1285_-).
- D-xylulose + ATP -> H+ + D-xylulose 5-phosphate + ADP in the cytosol. ATP:D-xylulose 5-phosphotransferase, encoded by (bin_155_contig23_5802_6386_-) or (bin_155_contig23_4582_5805_-).

L-glutamate degradation IX (via 4-aminobutanoate)
- H+ + L-glutamate -> CO2 + 4-aminobutanoate in the cytosol. L-Glutamate 1-carboxy-lyase, encoded by (bin_155_contig4_1341_1577_-) or (bin_155_contig641_1_429_-) or (bin_155_contig4_1622_2524_-).

ATP biosynthesis
- ATP [cytosol] + H2O [cytosol] + 3 H+ [cytosol] <-> ADP [cytosol] + phosphate [cytosol] + 4 H+ [extracellular]. ATP synthase (four protons for one ATP), encoded by (bin_155_contig948_1_1464_+) or (bin_155_contig948_2532_3716_+) or (bin_155_contig32_3643_4323_-) or (bin_155_contig948_1746_2324_+) or (bin_155_contig32_1797_2246_-) or (bin_155_contig32_3426_3578_-) or (bin_155_contig32_526_1509_-) or (bin_155_contig32_3_245_-).

L-glutamine degradation I
- L-glutamine + H2O -> L-glutamate + ammonia + H+ in the cytosol. L-Glutamine amidohydrolase, no gene assigned.

L-threonine biosynthesis
- L-homoserine + ATP -> H+ + O-phospho-L-homoserine + ADP in the cytosol. ATP:L-homoserine O-phosphotransferase, encoded by (bin_155_contig1025_2996_3277_+) or (bin_155_contig1025_3327_3857_+).
- O-phospho-L-homoserine + H2O -> phosphate + L-threonine in the cytosol. O-Phospho-L-homoserine phospho-lyase (adding water), encoded by (bin_155_contig1021_403_591_-) or (bin_155_contig1021_1152_1460_-) or (bin_155_contig1021_736_1128_-).

geranylgeranyl diphosphate biosynthesis
- (2E,6E)-farnesyl diphosphate + 3-methylbut-3-en-1-yl diphosphate -> geranylgeranyl diphosphate + diphosphate in the cytosol. trans,trans-Farnesyl-diphosphate:isopentenyl-diphosphate, encoded by (bin_155_contig926_10033_11061_+) or (bin_155_contig324_5845_6630_+).

acetate conversion to acetyl-CoA
- coenzyme A + acetate + ATP <-> acetyl-CoA + diphosphate + AMP in the cytosol. Acetate:CoA ligase (AMP-forming), encoded by (bin_155_contig89_4758_5663_-) or (bin_155_contig89_5865_6347_-).

lipoate salvage I
- H+ + (R)-lipoate + ATP -> [(R)-lipoyl]adenylate + diphosphate in the cytosol. ATP:lipoate adenylyltransferase, no gene assigned.
- [(R)-lipoyl]adenylate + a [lipoyl-carrier protein]-L-lysine -> a [lipoyl-carrier protein]-N6-[(R)-lipoyl]-L-lysine + AMP + 2 H+ in the cytosol. ATP:lipoate adenylyltransferase, no gene assigned.

superoxide radicals degradation
- 2 superoxide + 2 H+ -> hydrogen peroxide + dioxygen in the cytosol. superoxide dismutase, encoded by (bin_155_contig124_1005_1232_+) or (bin_155_contig124_1861_2046_+) or (bin_155_contig455_724_1032_+) or (bin_155_contig791_3580_3738_+) or (bin_155_contig455_295_444_+).
- 2 hydrogen peroxide -> 2 H2O + dioxygen in the cytosol. hydrogen-peroxide:hydrogen-peroxide oxidoreductase, no gene assigned.

glutathione degradation (DUG pathway-yeast)
- glutathione + H2O -> L-cysteinylglycine + L-glutamate in the cytosol. glutathione hydralase (periplasmic), encoded by (bin_155_contig28_2791_2931_-) or (bin_155_contig28_3040_3648_-).
- L-cysteinylglycine + H2O -> L-cysteine + glycine in the cytosol. membrane alanyl aminopeptidase, no gene assigned.

trehalose biosynthesis I
- UDP-α-D-glucose + D-glucopyranose 6-phosphate -> α,α-trehalose 6-phosphate + UDP + H+ in the cytosol. UDPglucose:D-glucose-6-phosphate 1-alpha-D-glucosyltransferase, encoded by (bin_155_contig714_1117_1491_-) or (bin_155_contig847_1656_1868_-) or (bin_155_contig847_564_917_-) or (bin_155_contig714_3470_4039_-) or (bin_155_contig977_3_137_+) or (bin_155_contig847_1334_1531_-).
- α,α-trehalose 6-phosphate + H2O -> α,α-trehalose + phosphate in the cytosol. Trehalose-6-phosphate phosphohydrolase, encoded by (bin_155_contig714_1117_1491_-) or (bin_155_contig714_3470_4039_-) or (bin_155_contig977_3_137_+).

trehalose biosynthesis II
- ADP-α-D-glucose + D-glucopyranose 6-phosphate -> α,α-trehalose 6-phosphate + ADP + H+ in the cytosol. RXN-761, encoded by (bin_155_contig714_1117_1491_-) or (bin_155_contig847_1656_1868_-) or (bin_155_contig847_564_917_-) or (bin_155_contig714_3470_4039_-) or (bin_155_contig977_3_137_+) or (bin_155_contig847_1334_1531_-).
- α,α-trehalose 6-phosphate + H2O -> α,α-trehalose + phosphate in the cytosol. Trehalose-6-phosphate phosphohydrolase, encoded by (bin_155_contig714_1117_1491_-) or (bin_155_contig714_3470_4039_-) or (bin_155_contig977_3_137_+).

assimilatory sulfate reduction I
- 3'-phosphoadenylyl-sulfate + a reduced thioredoxin -> adenosine 3',5'-bisphosphate + sulfite + an oxidized thioredoxin + 2 H+ in the cytosol. 1.8.4.8-RXN, encoded by bin_155_contig310_2350_2916_-.
- sulfite + 3 NADPH + 5 H+ -> hydrogen sulfide + 3 NADP+ + 3 H2O in the cytosol. hydrogen-sulfide:NADP+ oxidoreductase, encoded by (bin_155_contig442_6945_7199_+) or (bin_155_contig442_7340_7510_+) or (bin_155_contig442_3670_6999_+).

L-methionine biosynthesis III
- 5-methyltetrahydropteroyl tri-L-glutamate + L-homocysteine -> tetrahydropteroyl tri-L-glutamate + L-methionine in the cytosol. 5-methyltetrahydropteroyltri-L-glutamate:L-homocysteine S-methyltransferase, encoded by (bin_155_contig224_14916_16373_-) or (bin_155_contig224_14354_14488_-).
- L-homocysteine + a 5-methyltetrahydrofolate -> L-methionine + a tetrahydrofolate in the cytosol. methionine synthase, encoded by (bin_155_contig224_14916_16373_-) or (bin_155_contig224_14354_14488_-).

spermidine biosynthesis I
- S-adenosyl-L-methionine + H+ -> CO2 + S-adenosyl 3-(methylsulfanyl)propylamine in the cytosol. S-Adenosyl-L-methionine carboxy-lyase, no gene assigned.
- putrescine + S-adenosyl 3-(methylsulfanyl)propylamine -> H+ + spermidine + S-methyl-5'-thioadenosine in the cytosol. S-Adenosylmethioninamine:putrescine 3-aminopropyltransferase, encoded by (bin_155_contig1102_31_282_-) or (bin_155_contig1102_470_685_-) or (bin_155_contig1102_894_1034_-).

xanthine and xanthosine salvage
- xanthosine + phosphate <-> xanthine + α-D-ribose-1-phosphate in the cytosol. purine-nucleoside phosphorylase, encoded by bin_155_contig1063_5757_6035_+.
- xanthine + 5-phospho-α-D-ribose 1-diphosphate -> XMP + diphosphate in the cytosol. xanthine phosphoribosyltransferase, encoded by (bin_155_contig150_542_673_-) or (bin_155_contig150_797_949_-) or (bin_155_contig206_2_364_+) or (bin_155_contig150_964_1143_-).

guanine and guanosine salvage
- guanosine + phosphate <-> guanine + α-D-ribose-1-phosphate in the cytosol. purine-nucleoside phosphorylase, encoded by bin_155_contig1063_5757_6035_+.
- guanine + 5-phospho-α-D-ribose 1-diphosphate -> GMP + diphosphate in the cytosol. GMP:pyrophosphate phosphoribosyltransferase, encoded by (bin_155_contig485_8729_9082_+) or (bin_155_contig150_964_1143_-) or (bin_155_contig206_2_364_+) or (bin_155_contig150_542_673_-) or (bin_155_contig485_8442_8615_+) or (bin_155_contig150_797_949_-).

acyl carrier protein activation
- all apo-acyl carrier proteins + coenzyme A -> adenosine 3',5'-bisphosphate + all holo-acyl carrier proteins + H+ in the cytosol. holo-[acyl-carrier-protein] synthase, encoded by (bin_155_contig152_3513_3698_-) or (bin_155_contig88_2631_2924_+) or (bin_155_contig870_701_832_-) or (bin_155_contig152_3057_3248_-) or (bin_155_contig88_2933_3529_+).

S-methyl-5'-thioadenosine degradation II
- S-methyl-5'-thioadenosine + phosphate -> adenine + S-methyl-5-thio-α-D-ribose 1-phosphate in the cytosol. 5'-Methylthioadenosine:orthophosphate, encoded by bin_155_contig1063_5757_6035_+.

phosphatidylethanolamine biosynthesis III
- a phosphatidylserine + ethanolamine -> a phosphatidylethanolamine + L-serine in the cytosol. L-1-phosphatidylethanolamine:L-serine phosphatidyltransferase, encoded by (bin_155_contig112_2_139_-) or (bin_155_contig112_181_672_-).

formate oxidation to CO2
- formate + NAD+ -> CO2 + NADH in the cytosol. Formate:NAD+ oxidoreductase, encoded by (bin_155_contig45_3169_3462_-) or (bin_155_contig45_4041_4202_-) or (bin_155_contig45_2118_2489_-) or (bin_155_contig45_2726_3136_-) or (bin_155_contig45_3562_3936_-).

fructose 2,6-bisphosphate biosynthesis
- β-D-fructofuranose 6-phosphate + ATP -> H+ + β-D-fructose 2,6-bisphosphate + ADP in the cytosol. ATP:D-fructose-6-phosphate 2-phosphotransferase, encoded by (bin_155_contig144_6917_7486_+) or (bin_155_contig144_6024_6659_+).
- H2O + β-D-fructose 2,6-bisphosphate -> phosphate + β-D-fructofuranose 6-phosphate in the cytosol. 3.1.3.46-RXN, encoded by (bin_155_contig144_6917_7486_+) or (bin_155_contig580_897_1595_-) or (bin_155_contig144_6024_6659_+).

hexaprenyl diphosphate biosynthesis
- (2E,6E)-farnesyl diphosphate + 3 3-methylbut-3-en-1-yl diphosphate -> all-trans-hexaprenyl diphosphate + 3 diphosphate in the cytosol. Hexaprenyl-pyrophosphate-synthase, encoded by (bin_155_contig481_4256_4459_+) or (bin_155_contig786_3_131_+) or (bin_155_contig481_3763_3903_+) or (bin_155_contig1083_8357_8593_+) or (bin_155_contig481_3960_4244_+) or (bin_155_contig481_3582_3746_+).

pyrimidine nucleobases salvage II
- cytosine + H2O + H+ -> uracil + ammonium in the cytosol. cytosine deaminase, encoded by bin_155_contig607_2029_2223_+.